Pathway: Pathogenic Escherichia coli infection - Pantoea sp. PSNIH1
KEGG pathway pant05130
Organism: Pantoea sp. PSNIH1 (Prokaryotes > Bacteria > Enterobacteria > Pantoea)
The steps and any description are KEGG's general ones. This genome's genes are matched to them by orthology.
Class: Human Diseases > Infectious disease: bacterial

Genes
  PSNIH1_14295: glyceraldehyde-3-phosphate dehydrogenase [K00134; EC 1.2.1.12]
